One subsystem of Rhodopseudomonas_palustris_CGA009 (jacksoncomes/CGA009_PHA_Modeling), a genome-scale metabolic model of Rhodopseudomonas palustris CGA009: 3 reactions and 4 genes.

1. (R)-MalateNAD+ oxidoreductase (decarboxylating), EC 1.1.1.83
   (R)-Malate + NAD -> CO2 + NADH + Pyruvate  (cytosol)
   Genes: RPA1742

2. (R)-3-Hydroxybutanoyl-CoANADP+ oxidoreductase, EC 1.1.1.36
   Acetoacetyl-CoA + H + NADPH -> (R)-3-Hydroxybutanoyl-CoA + NADP  (cytosol)
   Genes: RPA0532

3. PHB synthase, EC 2.3.1.-
   (R)-3-Hydroxybutanoyl-CoA <-> Poly-beta-hydroxybutyrate + CoA  (cytosol)
   Genes: (RPA2501) or (RPA4243)

Subsystem: Butanoate metabolism